filtered-Reactions.tbl (DriesClose/Validation-PaRMMoSaHN): trehalose degradation I (low osmolarity)
Organism: an organism or community that the file does not name
5 reactions and 3 genes.

1. alpha,alpha-Trehalose-6-phosphate phosphoglucohydrolase, EC 3.2.1.93
   H2O + Trehalose 6-phosphate -> D-Glucose + D-glucose-6-phosphate  (cytosol)
   Genes: KDHFCO_03915 or KDHFCO_03930

2. ATP:D-glucose 6-phosphotransferase, EC 2.7.1.1, 2.7.1.2
   D-Glucose + ATP -> H+ + ADP + D-glucose-6-phosphate  (cytosol)
   Genes: KDHFCO_11945

3. R06113, EC 3.2.1.93
   H2O + Trehalose 6-phosphate -> beta-D-Glucose + beta-D-Glucose 6-phosphate  (cytosol)
   Genes: KDHFCO_03915 or KDHFCO_03930

4. ATP:beta-D-glucose 6-phosphotransferase, EC 2.7.1.1, 2.7.1.2
   beta-D-Glucose + ATP -> H+ + ADP + beta-D-Glucose 6-phosphate  (cytosol)
   Genes: KDHFCO_11945

5. ATP:alpha-D-glucose 6-phosphotransferase, EC 2.7.1.1, 2.7.1.2
   ATP + ALPHA-D-GLUCOSE -> H+ + ADP + 6-O-phosphonato-alpha-D-glucopyranose  (cytosol)
   Genes: KDHFCO_11945